One subsystem of BA (cumbof/muODE), a genome-scale metabolic model of an organism or community that the file does not name: 19 reactions and 5 genes.

1. Butyryl-[acyl-carrier protein]:malonyl-CoA C-acyltransferase(decarboxylating, oxoacyl- and enoyl-reducing), EC 2.3.1.85, 2.3.1.86
   H+ + NADH + But-2-enoyl-[acyl-carrier protein] => NAD + Butyryl-ACP  (cytosol)
   Genes: AP009256_1_1464 or AP009256_1_265 or AP009256_1_747 or AP009256_1_801 or AP009256_1_806

2. Dodecanoyl-[acyl-carrier protein]:malonyl-CoA C-acyltransferase(decarboxylating, oxoacyl- and enoyl-reducing), EC 2.3.1.85, 2.3.1.86
   H+ + NADH + (2E)-Dodecenoyl-[acp] => NAD + Dodecanoyl-ACP  (cytosol)
   Genes: AP009256_1_1464 or AP009256_1_265 or AP009256_1_747 or AP009256_1_801 or AP009256_1_806

3. (3R)-3-Hydroxybutanoyl-[acyl-carrier-protein] hydro-lyase, EC 2.3.1.85, 2.3.1.86
   D-3-Hydroxyhexanoyl-[acp] <=> H2O + (2E)-Hexenoyl-[acp]  (cytosol)
   Genes: AP009256_1_1464 or AP009256_1_265 or AP009256_1_747 or AP009256_1_801 or AP009256_1_806

4. Hexanoyl-[acyl-carrier protein]:malonyl-CoA C-acyltransferase(decarboxylating, oxoacyl- and enoyl-reducing), EC 2.3.1.85, 2.3.1.86
   H+ + NADH + (2E)-Hexenoyl-[acp] => NAD + Hexanoyl-ACP  (cytosol)
   Genes: AP009256_1_1464 or AP009256_1_265 or AP009256_1_747 or AP009256_1_801 or AP009256_1_806

5. (3R)-3-Hydroxypalmitoyl-[acyl-carrier-protein] hydro-lyase, EC 2.3.1.85, 2.3.1.86
   R-3-hydroxypalmitoyl-acyl-carrierprotein- <=> H2O + (2E)-Hexadecenoyl-[acp]  (cytosol)
   Genes: AP009256_1_1464 or AP009256_1_265 or AP009256_1_747 or AP009256_1_801 or AP009256_1_806

6. Hexadecanoyl-[acyl-carrier protein]:malonyl-CoA C-acyltransferase(decarboxylating, oxoacyl- and enoyl-reducing), EC 2.3.1.85, 2.3.1.86
   H+ + NADH + (2E)-Hexadecenoyl-[acp] => NAD + hexadecanoyl-acp  (cytosol)
   Genes: AP009256_1_1464 or AP009256_1_265 or AP009256_1_747 or AP009256_1_801 or AP009256_1_806

7. (3R)-3-Hydroxybutanoyl-[acyl-carrier-protein] hydro-lyase, EC 2.3.1.85, 2.3.1.86
   (R)-3-Hydroxyoctanoyl-[acyl-carrier protein] => H2O + (2E)-Octenoyl-[acp]  (cytosol)
   Genes: AP009256_1_1464 or AP009256_1_265 or AP009256_1_747 or AP009256_1_801 or AP009256_1_806

8. Octanoyl-[acyl-carrier protein]:malonyl-CoA C-acyltransferase(decarboxylating, oxoacyl- and enoyl-reducing), EC 2.3.1.85, 2.3.1.86
   H+ + NADH + (2E)-Octenoyl-[acp] => NAD + Octanoyl-ACP  (cytosol)
   Genes: AP009256_1_1464 or AP009256_1_265 or AP009256_1_747 or AP009256_1_801 or AP009256_1_806

9. (3R)-3-Hydroxypalmitoyl-[acyl-carrier-protein] hydro-lyase, EC 2.3.1.85, 2.3.1.86
   HMA <=> H2O + (2E)-Tetradecenoyl-[acp]  (cytosol)
   Genes: AP009256_1_1464 or AP009256_1_265 or AP009256_1_747 or AP009256_1_801 or AP009256_1_806

10. Tetradecanoyl-[acyl-carrier protein]:malonyl-CoA C-acyltransferase(decarboxylating, oxoacyl- and enoyl-reducing), EC 2.3.1.85, 2.3.1.86
   H+ + NADH + (2E)-Tetradecenoyl-[acp] => NAD + Myristoyl-ACP  (cytosol)
   Genes: AP009256_1_1464 or AP009256_1_265 or AP009256_1_747 or AP009256_1_801 or AP009256_1_806

11. (3R)-3-Hydroxypalmitoyl-[acyl-carrier-protein]:NADP+ oxidoreductase, EC 2.3.1.85, 2.3.1.86
   NADP + R-3-hydroxypalmitoyl-acyl-carrierprotein- <=> H+ + NADPH + 3-oxohexadecanoyl-acp  (cytosol)
   Genes: AP009256_1_1464 or AP009256_1_265 or AP009256_1_747 or AP009256_1_801 or AP009256_1_806

12. (3R)-3-Hydroxyhexanoyl-[acyl-carrier-protein]:NADP+ oxidoreductase, EC 2.3.1.85, 2.3.1.86
   NADP + D-3-Hydroxyhexanoyl-[acp] <=> H+ + NADPH + 3-Oxohexanoyl-[acp]  (cytosol)
   Genes: AP009256_1_1464 or AP009256_1_265 or AP009256_1_747 or AP009256_1_801 or AP009256_1_806

13. (3R)-3-Hydroxydecanoyl-[acyl-carrier-protein]:NADP+ oxidoreductase, EC 2.3.1.85, 2.3.1.86
   H+ + NADPH + 3-oxodecanoyl-acp => NADP + (R)-3-Hydroxydecanoyl-[acyl-carrier protein]  (cytosol)
   Genes: AP009256_1_1464 or AP009256_1_265 or AP009256_1_747 or AP009256_1_801 or AP009256_1_806

14. (3R)-3-Hydroxybutanoyl-[acyl-carrier-protein] hydro-lyase, EC 2.3.1.85, 2.3.1.86
   (R)-3-Hydroxydecanoyl-[acyl-carrier protein] <=> H2O + (2E)-Decenoyl-[acp]  (cytosol)
   Genes: AP009256_1_1464 or AP009256_1_265 or AP009256_1_747 or AP009256_1_801 or AP009256_1_806

15. Decanoyl-[acyl-carrier protein]:malonyl-CoA C-acyltransferase(decarboxylating, oxoacyl- and enoyl-reducing), EC 2.3.1.85, 2.3.1.86
   H+ + NADH + (2E)-Decenoyl-[acp] => NAD + Decanoyl-ACP  (cytosol)
   Genes: AP009256_1_1464 or AP009256_1_265 or AP009256_1_747 or AP009256_1_801 or AP009256_1_806

16. (3R)-3-Hydroxybutanoyl-[acyl-carrier protein]:NADP+ oxidoreductase, EC 2.3.1.85, 2.3.1.86
   NADP + (R)-3-Hydroxybutanoyl-[acyl-carrier protein] <=> H+ + NADPH + Acetoacetyl-ACP  (cytosol)
   Genes: AP009256_1_1464 or AP009256_1_265 or AP009256_1_747 or AP009256_1_801 or AP009256_1_806

17. (3R)-3-Hydroxydodecanoyl-[acyl-carrier-protein]:NADP+ oxidoreductase, EC 2.3.1.85, 2.3.1.86
   NADP + D-3-Hydroxydodecanoyl-[acp] <=> H+ + NADPH + 3-oxododecanoyl-acp  (cytosol)
   Genes: AP009256_1_1464 or AP009256_1_265 or AP009256_1_747 or AP009256_1_801 or AP009256_1_806

18. (3R)-3-Hydroxyoctanoyl-[acyl-carrier-protein]:NADP+ oxidoreductase, EC 2.3.1.85, 2.3.1.86
   NADP + (R)-3-Hydroxyoctanoyl-[acyl-carrier protein] <=> H+ + NADPH + 3-oxooctanoyl-acp  (cytosol)
   Genes: AP009256_1_1464 or AP009256_1_265 or AP009256_1_747 or AP009256_1_801 or AP009256_1_806

19. (3R)-3-Hydroxytetradecanoyl-[acyl-carrier-protein]:NADP+ oxidoreductase, EC 2.3.1.85, 2.3.1.86
   NADP + HMA <=> H+ + NADPH + 3-oxotetradecanoyl-acp  (cytosol)
   Genes: AP009256_1_1464 or AP009256_1_265 or AP009256_1_747 or AP009256_1_801 or AP009256_1_806

Subsystem: 8-amino-7-oxononanoate biosynthesis IV